One subsystem of Lactobacillus sp. UBA5813 (Tjmoutinho/Lactobacillus), a genome-scale metabolic model of Lactobacillus sp. UBA5813: 3 reactions and 4 genes.
The model file names no subsystems; reactions are grouped by the subsystem or pathway that their identifiers have in BiGG, VMH, KEGG or MetaCyc, so a group may be only a fragment of its pathway.

- H2O + Anserine ⇌ beta-Alanine + 1-Methylhistidine in the cytosol. beta-Alanyl-N(pai)-methyl-L-histidine hydrolase (EC 3.4.13.20, 3.4.13.5), encoded by 1946729_._3_._peg_._341.
- L-Glutamate + Formamide → H2O + N-Formimino-L-glutamate in the cytosol. N-Formimino-L-glutamate formiminohydrolase (EC 3.5.3.8), encoded by 1946729_._3_._peg_._736 or 1946729_._3_._peg_._810.
- L-Glutamate + 5-Formiminotetrahydrofolate ⇌ Tetrahydrofolate + N-Formimino-L-glutamate in the cytosol. 5-Formiminotetrahydrofolate:L-glutamate N-formiminotransferase (EC 2.1.2.5), encoded by 1946729_._3_._peg_._644.

Subsystem: Histidine metabolism